# Cardiolipin Biosynthesis CL(18:1(11Z)/18:0/18:2(9Z,12Z)/18:2(9Z,12Z)) (SMP0093990, PW095011)

Organism: Rattus norvegicus
Category: Metabolic

## Description
Cardiolipin (CL) is an important component of the inner mitochondrial membrane where it constitutes about 20% of the total lipid composition. It is essential for the optimal function of numerous enzymes that are involved in mitochondrial energy metabolism (Wikipedia). Cardiolipin biosynthesis occurs mainly in the mitochondria, but there also exists an alternative synthesis route for CDP-diacylglycerol that takes place in the endoplasmic reticulum. This second route may supplement this pathway. All membrane-localized enzymes are coloured dark green in the image. First, dihydroxyacetone phosphate (or glycerone phosphate) from glycolysis is used by the cytosolic enzyme glycerol-3-phosphate dehydrogenase [NAD(+)] to synthesize sn-glycerol 3-phosphate. Second, the mitochondrial outer membrane enzyme glycerol-3-phosphate acyltransferase esterifies an acyl-group to the sn-1 position of sn-glycerol 3-phosphate to form 1-acyl-sn-glycerol 3-phosphate (lysophosphatidic acid or LPA). Third, the enzyme 1-acyl-sn-glycerol-3-phosphate acyltransferase converts LPA into phosphatidic acid (PA or 1,2-diacyl-sn-glycerol 3-phosphate) by esterifying an acyl-group to the sn-2 position of the glycerol backbone. PA is then transferred to the inner mitochondrial membrane to continue cardiolipin synthesis. Fourth, magnesium-dependent phosphatidate cytidylyltransferase catalyzes the conversion of PA into CDP-diacylglycerol. Fifth, CDP-diacylglycerol--glycerol-3-phosphate 3-phosphatidyltransferase synthesizes phosphatidylglycerophosphate (PGP). Sixth, phosphatidylglycerophosphatase and protein-tyrosine phosphatase dephosphorylates PGP to form phosphatidylglycerol (PG). Last, cardiolipin synthase catalyzes the synthesis of cardiolipin by transferring a phosphatidyl group from a second CDP-diacylglycerol to PG. It requires a divalent metal cation cofactor.

## Proteins
Phosphatidate cytidylyltransferase (Cds2, G3V8W2); Phosphatidylglycerophosphatase and protein-tyrosine phosphatase 1 (Ptpmt1, G3V7B6); CDP-diacylglycerol--glycerol-3-phosphate 3-phosphatidyltransferase (Pgs1, D4A5W8); Cardiolipin synthase (CMP-forming) (Crls1, Q5U2V5); Glycerol-3-phosphate dehydrogenase [NAD(+)] (Gpd1l, D3ZAP9); Glycerol-3-phosphate acyltransferase 2, mitochondrial (Gpat2, D3ZI76); 1-acylglycerol-3-phosphate O-acyltransferase 1

## Metabolites
CDP-DG(18:1(11Z)/18:0); CDP-DG(18:2(9Z,12Z)/18:2(9Z,12Z)); CL(18:1(11Z)/18:0/18:2(9Z,12Z)/18:2(9Z,12Z)); Coenzyme A; Cytidine monophosphate; Cytidine triphosphate; Dihydroxyacetone phosphate; Glycerol 3-phosphate; Hydrogen Ion; LPA(18:1(11Z)/0:0); NAD; NADH; PA(18:1(11Z)/18:0); PG(18:1(11Z)/18:0); PGP(18:1(11Z)/18:0); Phosphate; Pyrophosphate; Stearoyl-CoA; Water; cis-Vaccenoyl-CoA

## Reactions
1. NADH + Dihydroxyacetone phosphate + Hydrogen Ion => NAD + Glycerol 3-phosphate; catalysed by Glycerol-3-phosphate dehydrogenase [NAD(+)], cytoplasmic (Gpd1l)
2. Glycerol 3-phosphate + cis-Vaccenoyl-CoA => Coenzyme A + LPA(18:1(11Z)/0:0); catalysed by Glycerol-3-phosphate acyltransferase 2, mitochondrial (Gpat2)
3. Stearoyl-CoA + LPA(18:1(11Z)/0:0) => Coenzyme A + PA(18:1(11Z)/18:0); catalysed by 1-acylglycerol-3-phosphate O-acyltransferase 1
4. Transport: PA(18:1(11Z)/18:0) [Mitochondrial Outer Membrane] => PA(18:1(11Z)/18:0) [Mitochondrial Inner Membrane]
5. Cytidine triphosphate + PA(18:1(11Z)/18:0) => CDP-DG(18:1(11Z)/18:0) + Pyrophosphate; catalysed by Phosphatidate cytidylyltransferase (Cds2); EC 2.7.7.41
6. CDP-DG(18:1(11Z)/18:0) + Glycerol 3-phosphate => Cytidine monophosphate + PGP(18:1(11Z)/18:0); catalysed by CDP-diacylglycerol--glycerol-3-phosphate 3-phosphatidyltransferase (Pgs1); EC 2.7.8.5
7. Water + PGP(18:1(11Z)/18:0) => Phosphate + PG(18:1(11Z)/18:0); catalysed by Phosphatidylglycerophosphatase and protein-tyrosine phosphatase 1 (Ptpmt1)
8. CDP-DG(18:2(9Z,12Z)/18:2(9Z,12Z)) + PG(18:1(11Z)/18:0) => Cytidine monophosphate + CL(18:1(11Z)/18:0/18:2(9Z,12Z)/18:2(9Z,12Z)); catalysed by Cardiolipin synthase (CMP-forming) (Crls1)

## Linked pathways
Glycolysis via Dihydroxyacetone phosphate